Glycine, serine and threonine metabolism in Campylobacter gracilis
Subsystem of 824.5 (emmamglass/Bacterial_Pathogens_GENRE_Database), a genome-scale metabolic model of Campylobacter gracilis. It holds 18 reactions and 20 genes.
The model file names no subsystems; reactions are grouped by the subsystem or pathway that their identifiers have in BiGG, VMH, KEGG or MetaCyc, so a group may be only a fragment of its pathway.
Identifiers like cgra:CGRAC_0439 are KEGG genes, often of other species, which seem to stand in for this genome's matching genes.

reaction | equation | compartment | EC | gene rule | PMID
3Php Transaminase | 2-Oxoglutarate + phosphoserine <-> 3-Phosphonooxypyruvate + L-Glutamate | cytosol | 2.6.1.52 | cgra:CGRAC_0439 | -
Phosphoglycerate Dehydrogenase | NAD + 3-Phosphoglycerate <-> NADH + H+ + 3-Phosphonooxypyruvate | cytosol | 1.1.1.95 | cgra:CGRAC_1697 | -
D-Serine Ammonia-Lyase | D-Serine -> NH3 + Pyruvate | cytosol | 4.3.1.18 | vsh:BSZ05_20300 | -
ATP:L-homoserine O-phosphotransferase | L-Homoserine + ATP -> ADP + H+ + O-Phospho-L-homoserine | cytosol | 2.7.1.39 | hsw:Hsw_PA0101 or cgra:CGRAC_0649 | -
O-Phospho-L-homoserine phospho-lyase (adding water) | O-Phospho-L-homoserine + H2O -> L-Threonine + Phosphate | cytosol | 4.2.3.1, 4.2.99.2 | cgra:CGRAC_0192 or cgra:CGRAC_0910 | -
L-serine dehydratase | L-Threonine -> NH3 + 2-Oxobutyrate | cytosol | 4.3.1.19 | cgra:CGRAC_0818 | -
D-Glycerate Dehydrogenase | Glycerate + NAD <-> Hydroxypyruvate + NADH + H+ | cytosol | 1.1.1.26, 1.1.1.29, 1.1.1.81 | cgra:CGRAC_2162 | -
Creatine amidinohydrolase | Creatine + H2O -> Urea + Sarcosine | cytosol | 3.5.3.3 | mamo:A6B35_32655 | -
L-O-Phosphoserine phosphohydrolase | H2O + phosphoserine -> Phosphate + L-Serine | cytosol | 3.1.3.3 | cgra:CGRAC_0424 | -
L-Serine Ammonia-Lyase | L-Serine -> NH3 + Pyruvate | cytosol | 4.2.1.13, 4.3.1.17, 4.3.1.19 | cgra:CGRAC_0818 | -
Tryptophan Synthase | L-Serine + Indoleglycerol phosphate <-> H2O + L-Tryptophan + Glyceraldehyde3-phosphate | cytosol | 4.2.1.20 | cgra:CGRAC_0480 or cgra:CGRAC_0479 | -
Cdp-Diacylglycerol:L-Serine 3-Phosphatidyltransferase | L-Serine + CDP-diacylglycerol <-> CMP + H+ + ps_BS | cytosol | 2.7.8.8 | cgra:CGRAC_1480 | -
5,10-Methylenetetrahydrofolate:glycine hydroxymethyltransferase | L-Serine + Tetrahydrofolate <-> H2O + Glycine + 5-10-Methylenetetrahydrofolate | cytosol | 2.1.2.1 | cgra:CGRAC_1853 | -
Homoserine Dehydrogenase | NAD + L-Homoserine <-> L-Aspartate4-semialdehyde + NADH + H+ | cytosol | 1.1.1.3 | cgra:CGRAC_0341 | -
Homoserine Dehydrogenase | NADP + L-Homoserine <-> NADPH + H+ + L-Aspartate4-semialdehyde | cytosol | 1.1.1.3 | cgra:CGRAC_0341 | -
Aspartate-Semialdehyde Dehydrogenase | NADPH + H+ + 4-Phospho-L-aspartate <-> NADP + Phosphate + L-Aspartate4-semialdehyde | cytosol | 1.2.1.11 | cgra:CGRAC_1658 or kci:CKCE_0405 | -
Aspartate Kinase | ATP + L-Aspartate <-> 4-Phospho-L-aspartate + ADP | cytosol | 2.7.2.4 | cgra:CGRAC_1454 | -
R09800 | Ectoine + H2O <-> (2S)-2-acetamido-4-aminobutanoate | cytosol | 3.5.4.44 | bfd:NCTC4823_03395 | -